One subsystem of bin2.fa_assembly.RAST.mdl (vicru93/Community-scale-metabolic-modelling-in-AD), a genome-scale metabolic model of an organism or community that the file does not name: 14 reactions and 85 genes.
The model file names no subsystems; reactions are grouped by the subsystem or pathway that their identifiers have in BiGG, VMH, KEGG or MetaCyc, so a group may be only a fragment of its pathway.

1. (S)-3-Hydroxybutanoyl-CoA:NAD+ oxidoreductase, EC 1.1.1.211, 1.1.1.35
   NAD + (S)-3-Hydroxybutyryl-CoA <=> NADH + H+ + Acetoacetyl-CoA  (cytosol)
   Genes: (bin2.fa_assembly.RAST.CDS.2571_mRNA and bin2.fa_assembly.RAST.CDS.2177 and bin2.fa_assembly.RAST.CDS.766 and bin2.fa_assembly.RAST.CDS.2313_mRNA and bin2.fa_assembly.RAST.CDS.1000_mRNA and bin2.fa_assembly.RAST.CDS.2313 and bin2.fa_assembly.RAST.CDS.2177_mRNA and bin2.fa_assembly.RAST.CDS.2571 and bin2.fa_assembly.RAST.CDS.1179 and bin2.fa_assembly.RAST.CDS.766_mRNA and bin2.fa_assembly.RAST.CDS.950 and bin2.fa_assembly.RAST.CDS.950_mRNA and bin2.fa_assembly.RAST.CDS.224_mRNA and bin2.fa_assembly.RAST.CDS.582_mRNA and bin2.fa_assembly.RAST.CDS.1179_mRNA and bin2.fa_assembly.RAST.CDS.582 and bin2.fa_assembly.RAST.CDS.1635 and bin2.fa_assembly.RAST.CDS.1000 and bin2.fa_assembly.RAST.CDS.1632_mRNA and bin2.fa_assembly.RAST.CDS.224 and bin2.fa_assembly.RAST.CDS.1632 and bin2.fa_assembly.RAST.CDS.1635_mRNA and bin2.fa_assembly.RAST.CDS.2213) or (bin2.fa_assembly.RAST.CDS.2257_mRNA and bin2.fa_assembly.RAST.CDS.2213 and bin2.fa_assembly.RAST.CDS.570 and bin2.fa_assembly.RAST.CDS.2257 and bin2.fa_assembly.RAST.CDS.1631) or bin2.fa_assembly.RAST.CDS.2229

2. Acetyl-CoA:acetyl-CoA C-acetyltransferase, EC 2.3.1.9
   2 Acetyl-CoA <=> CoA + Acetoacetyl-CoA  (cytosol)
   Genes: (bin2.fa_assembly.RAST.CDS.1695 and bin2.fa_assembly.RAST.CDS.2218 and bin2.fa_assembly.RAST.CDS.2518 and bin2.fa_assembly.RAST.CDS.999 and bin2.fa_assembly.RAST.CDS.2118 and bin2.fa_assembly.RAST.CDS.2224 and bin2.fa_assembly.RAST.CDS.1633) or (bin2.fa_assembly.RAST.CDS.1695 and bin2.fa_assembly.RAST.CDS.2218 and bin2.fa_assembly.RAST.CDS.2518 and bin2.fa_assembly.RAST.CDS.999 and bin2.fa_assembly.RAST.CDS.2118 and bin2.fa_assembly.RAST.CDS.2224 and bin2.fa_assembly.RAST.CDS.1633) or (bin2.fa_assembly.RAST.CDS.2217_mRNA and bin2.fa_assembly.RAST.CDS.2217)

3. Lauroyl-CoA:(acceptor) 2,3-oxidoreductase, EC 1.3.3.6, 1.3.99.-, 1.3.99.3, 1.3.99.13
   FAD + H+ + Lauroyl-CoA <=> FADH2 + (2E)-Dodecenoyl-CoA  (cytosol)
   Genes: (bin2.fa_assembly.RAST.CDS.1694 and bin2.fa_assembly.RAST.CDS.1552 and bin2.fa_assembly.RAST.CDS.2144) or bin2.fa_assembly.RAST.CDS.2551 or (bin2.fa_assembly.RAST.CDS.2551 and bin2.fa_assembly.RAST.CDS.122_mRNA and bin2.fa_assembly.RAST.CDS.855_mRNA and bin2.fa_assembly.RAST.CDS.141_mRNA and bin2.fa_assembly.RAST.CDS.2551_mRNA and bin2.fa_assembly.RAST.CDS.2196_mRNA and bin2.fa_assembly.RAST.CDS.141 and bin2.fa_assembly.RAST.CDS.1021_mRNA and bin2.fa_assembly.RAST.CDS.127 and bin2.fa_assembly.RAST.CDS.2057 and bin2.fa_assembly.RAST.CDS.140 and bin2.fa_assembly.RAST.CDS.1021 and bin2.fa_assembly.RAST.CDS.2197 and bin2.fa_assembly.RAST.CDS.855 and bin2.fa_assembly.RAST.CDS.2058 and bin2.fa_assembly.RAST.CDS.127_mRNA and bin2.fa_assembly.RAST.CDS.2230 and bin2.fa_assembly.RAST.CDS.2058_mRNA and bin2.fa_assembly.RAST.CDS.122 and bin2.fa_assembly.RAST.CDS.1624 and bin2.fa_assembly.RAST.CDS.2230_mRNA and bin2.fa_assembly.RAST.CDS.947 and bin2.fa_assembly.RAST.CDS.300 and bin2.fa_assembly.RAST.CDS.947_mRNA and bin2.fa_assembly.RAST.CDS.1022_mRNA and bin2.fa_assembly.RAST.CDS.2057_mRNA and bin2.fa_assembly.RAST.CDS.835 and bin2.fa_assembly.RAST.CDS.1022 and bin2.fa_assembly.RAST.CDS.1624_mRNA and bin2.fa_assembly.RAST.CDS.835_mRNA and bin2.fa_assembly.RAST.CDS.2196 and bin2.fa_assembly.RAST.CDS.2197_mRNA and bin2.fa_assembly.RAST.CDS.140_mRNA and bin2.fa_assembly.RAST.CDS.300_mRNA)

4. Decanoyl-CoA:(acceptor) 2,3-oxidoreductase, EC 1.3.3.6, 1.3.99.-, 1.3.99.3, 1.3.99.13
   FAD + H+ + Decanoyl-CoA <=> FADH2 + (2E)-Decenoyl-CoA  (cytosol)
   Genes: (bin2.fa_assembly.RAST.CDS.1694 and bin2.fa_assembly.RAST.CDS.1552 and bin2.fa_assembly.RAST.CDS.2144) or bin2.fa_assembly.RAST.CDS.2551 or (bin2.fa_assembly.RAST.CDS.2551 and bin2.fa_assembly.RAST.CDS.122_mRNA and bin2.fa_assembly.RAST.CDS.855_mRNA and bin2.fa_assembly.RAST.CDS.141_mRNA and bin2.fa_assembly.RAST.CDS.2551_mRNA and bin2.fa_assembly.RAST.CDS.2196_mRNA and bin2.fa_assembly.RAST.CDS.141 and bin2.fa_assembly.RAST.CDS.1021_mRNA and bin2.fa_assembly.RAST.CDS.127 and bin2.fa_assembly.RAST.CDS.2057 and bin2.fa_assembly.RAST.CDS.140 and bin2.fa_assembly.RAST.CDS.1021 and bin2.fa_assembly.RAST.CDS.2197 and bin2.fa_assembly.RAST.CDS.855 and bin2.fa_assembly.RAST.CDS.2058 and bin2.fa_assembly.RAST.CDS.127_mRNA and bin2.fa_assembly.RAST.CDS.2230 and bin2.fa_assembly.RAST.CDS.2058_mRNA and bin2.fa_assembly.RAST.CDS.122 and bin2.fa_assembly.RAST.CDS.1624 and bin2.fa_assembly.RAST.CDS.2230_mRNA and bin2.fa_assembly.RAST.CDS.947 and bin2.fa_assembly.RAST.CDS.300 and bin2.fa_assembly.RAST.CDS.947_mRNA and bin2.fa_assembly.RAST.CDS.1022_mRNA and bin2.fa_assembly.RAST.CDS.2057_mRNA and bin2.fa_assembly.RAST.CDS.835 and bin2.fa_assembly.RAST.CDS.1022 and bin2.fa_assembly.RAST.CDS.1624_mRNA and bin2.fa_assembly.RAST.CDS.835_mRNA and bin2.fa_assembly.RAST.CDS.2196 and bin2.fa_assembly.RAST.CDS.2197_mRNA and bin2.fa_assembly.RAST.CDS.140_mRNA and bin2.fa_assembly.RAST.CDS.300_mRNA)

5. Glutaryl-CoA:(acceptor) 2,3-oxidoreductase (decarboxylating), EC 1.3.99.7
   FAD + H+ + Glutaryl-CoA => CO2 + Crotonyl-CoA + FADH2  (cytosol)
   Genes: bin2.fa_assembly.RAST.CDS.2551 and bin2.fa_assembly.RAST.CDS.122_mRNA and bin2.fa_assembly.RAST.CDS.855_mRNA and bin2.fa_assembly.RAST.CDS.141_mRNA and bin2.fa_assembly.RAST.CDS.2551_mRNA and bin2.fa_assembly.RAST.CDS.2196_mRNA and bin2.fa_assembly.RAST.CDS.141 and bin2.fa_assembly.RAST.CDS.1021_mRNA and bin2.fa_assembly.RAST.CDS.127 and bin2.fa_assembly.RAST.CDS.2057 and bin2.fa_assembly.RAST.CDS.140 and bin2.fa_assembly.RAST.CDS.1021 and bin2.fa_assembly.RAST.CDS.2197 and bin2.fa_assembly.RAST.CDS.855 and bin2.fa_assembly.RAST.CDS.2058 and bin2.fa_assembly.RAST.CDS.127_mRNA and bin2.fa_assembly.RAST.CDS.2230 and bin2.fa_assembly.RAST.CDS.2058_mRNA and bin2.fa_assembly.RAST.CDS.122 and bin2.fa_assembly.RAST.CDS.1624 and bin2.fa_assembly.RAST.CDS.2230_mRNA and bin2.fa_assembly.RAST.CDS.947 and bin2.fa_assembly.RAST.CDS.300 and bin2.fa_assembly.RAST.CDS.947_mRNA and bin2.fa_assembly.RAST.CDS.1022_mRNA and bin2.fa_assembly.RAST.CDS.2057_mRNA and bin2.fa_assembly.RAST.CDS.835 and bin2.fa_assembly.RAST.CDS.1022 and bin2.fa_assembly.RAST.CDS.1624_mRNA and bin2.fa_assembly.RAST.CDS.835_mRNA and bin2.fa_assembly.RAST.CDS.2196 and bin2.fa_assembly.RAST.CDS.2197_mRNA and bin2.fa_assembly.RAST.CDS.140_mRNA and bin2.fa_assembly.RAST.CDS.300_mRNA

6. Butanoyl-CoA:oxygen 2-oxidoreductase, EC 1.3.3.6, 1.3.99.-, 1.3.8.1, 1.3.99.2, 1.3.99.3
   Crotonyl-CoA + FADH2 => FAD + H+ + Butyryl-CoA  (cytosol)
   Genes: (bin2.fa_assembly.RAST.CDS.1694 and bin2.fa_assembly.RAST.CDS.1552 and bin2.fa_assembly.RAST.CDS.2144) or bin2.fa_assembly.RAST.CDS.2551 or (bin2.fa_assembly.RAST.CDS.2551 and bin2.fa_assembly.RAST.CDS.122_mRNA and bin2.fa_assembly.RAST.CDS.855_mRNA and bin2.fa_assembly.RAST.CDS.141_mRNA and bin2.fa_assembly.RAST.CDS.2551_mRNA and bin2.fa_assembly.RAST.CDS.2196_mRNA and bin2.fa_assembly.RAST.CDS.141 and bin2.fa_assembly.RAST.CDS.1021_mRNA and bin2.fa_assembly.RAST.CDS.127 and bin2.fa_assembly.RAST.CDS.2057 and bin2.fa_assembly.RAST.CDS.140 and bin2.fa_assembly.RAST.CDS.1021 and bin2.fa_assembly.RAST.CDS.2197 and bin2.fa_assembly.RAST.CDS.855 and bin2.fa_assembly.RAST.CDS.2058 and bin2.fa_assembly.RAST.CDS.127_mRNA and bin2.fa_assembly.RAST.CDS.2230 and bin2.fa_assembly.RAST.CDS.2058_mRNA and bin2.fa_assembly.RAST.CDS.122 and bin2.fa_assembly.RAST.CDS.1624 and bin2.fa_assembly.RAST.CDS.2230_mRNA and bin2.fa_assembly.RAST.CDS.947 and bin2.fa_assembly.RAST.CDS.300 and bin2.fa_assembly.RAST.CDS.947_mRNA and bin2.fa_assembly.RAST.CDS.1022_mRNA and bin2.fa_assembly.RAST.CDS.2057_mRNA and bin2.fa_assembly.RAST.CDS.835 and bin2.fa_assembly.RAST.CDS.1022 and bin2.fa_assembly.RAST.CDS.1624_mRNA and bin2.fa_assembly.RAST.CDS.835_mRNA and bin2.fa_assembly.RAST.CDS.2196 and bin2.fa_assembly.RAST.CDS.2197_mRNA and bin2.fa_assembly.RAST.CDS.140_mRNA and bin2.fa_assembly.RAST.CDS.300_mRNA) or (bin2.fa_assembly.RAST.CDS.1561_mRNA and bin2.fa_assembly.RAST.CDS.2212_mRNA and bin2.fa_assembly.RAST.CDS.2212 and bin2.fa_assembly.RAST.CDS.1564_mRNA and bin2.fa_assembly.RAST.CDS.2214 and bin2.fa_assembly.RAST.CDS.1564 and bin2.fa_assembly.RAST.CDS.2214_mRNA and bin2.fa_assembly.RAST.CDS.1561)

7. (S)-3-Hydroxybutanoyl-CoA 3-epimerase, EC 5.1.2.3
   (S)-3-Hydroxybutyryl-CoA <=> (R)-3-Hydroxybutanoyl-CoA  (cytosol)
   Genes: bin2.fa_assembly.RAST.CDS.2213

8. Palmitoyl-CoA:oxygen 2-oxidoreductase, EC 1.3.3.6, 1.3.99.13, 1.3.8.9, 1.3.99.-, 1.3.99.3
   FAD + H+ + Palmitoyl-CoA <=> FADH2 + (2E)-Hexadecenoyl-CoA  (cytosol)
   Genes: (bin2.fa_assembly.RAST.CDS.1694 and bin2.fa_assembly.RAST.CDS.1552 and bin2.fa_assembly.RAST.CDS.2144) or bin2.fa_assembly.RAST.CDS.2551 or (bin2.fa_assembly.RAST.CDS.2551 and bin2.fa_assembly.RAST.CDS.122_mRNA and bin2.fa_assembly.RAST.CDS.855_mRNA and bin2.fa_assembly.RAST.CDS.141_mRNA and bin2.fa_assembly.RAST.CDS.2551_mRNA and bin2.fa_assembly.RAST.CDS.2196_mRNA and bin2.fa_assembly.RAST.CDS.141 and bin2.fa_assembly.RAST.CDS.1021_mRNA and bin2.fa_assembly.RAST.CDS.127 and bin2.fa_assembly.RAST.CDS.2057 and bin2.fa_assembly.RAST.CDS.140 and bin2.fa_assembly.RAST.CDS.1021 and bin2.fa_assembly.RAST.CDS.2197 and bin2.fa_assembly.RAST.CDS.855 and bin2.fa_assembly.RAST.CDS.2058 and bin2.fa_assembly.RAST.CDS.127_mRNA and bin2.fa_assembly.RAST.CDS.2230 and bin2.fa_assembly.RAST.CDS.2058_mRNA and bin2.fa_assembly.RAST.CDS.122 and bin2.fa_assembly.RAST.CDS.1624 and bin2.fa_assembly.RAST.CDS.2230_mRNA and bin2.fa_assembly.RAST.CDS.947 and bin2.fa_assembly.RAST.CDS.300 and bin2.fa_assembly.RAST.CDS.947_mRNA and bin2.fa_assembly.RAST.CDS.1022_mRNA and bin2.fa_assembly.RAST.CDS.2057_mRNA and bin2.fa_assembly.RAST.CDS.835 and bin2.fa_assembly.RAST.CDS.1022 and bin2.fa_assembly.RAST.CDS.1624_mRNA and bin2.fa_assembly.RAST.CDS.835_mRNA and bin2.fa_assembly.RAST.CDS.2196 and bin2.fa_assembly.RAST.CDS.2197_mRNA and bin2.fa_assembly.RAST.CDS.140_mRNA and bin2.fa_assembly.RAST.CDS.300_mRNA)

9. Hexanoyl-CoA:(acceptor) 2,3-oxidoreductase, EC 1.3.3.6, 1.3.99.13, 1.3.99.-, 1.3.8.1, 1.3.99.3
   FAD + H+ + Hexanoyl-CoA <=> FADH2 + (2E)-Hexenoyl-CoA  (cytosol)
   Genes: (bin2.fa_assembly.RAST.CDS.1694 and bin2.fa_assembly.RAST.CDS.1552 and bin2.fa_assembly.RAST.CDS.2144) or bin2.fa_assembly.RAST.CDS.2551 or (bin2.fa_assembly.RAST.CDS.2551 and bin2.fa_assembly.RAST.CDS.122_mRNA and bin2.fa_assembly.RAST.CDS.855_mRNA and bin2.fa_assembly.RAST.CDS.141_mRNA and bin2.fa_assembly.RAST.CDS.2551_mRNA and bin2.fa_assembly.RAST.CDS.2196_mRNA and bin2.fa_assembly.RAST.CDS.141 and bin2.fa_assembly.RAST.CDS.1021_mRNA and bin2.fa_assembly.RAST.CDS.127 and bin2.fa_assembly.RAST.CDS.2057 and bin2.fa_assembly.RAST.CDS.140 and bin2.fa_assembly.RAST.CDS.1021 and bin2.fa_assembly.RAST.CDS.2197 and bin2.fa_assembly.RAST.CDS.855 and bin2.fa_assembly.RAST.CDS.2058 and bin2.fa_assembly.RAST.CDS.127_mRNA and bin2.fa_assembly.RAST.CDS.2230 and bin2.fa_assembly.RAST.CDS.2058_mRNA and bin2.fa_assembly.RAST.CDS.122 and bin2.fa_assembly.RAST.CDS.1624 and bin2.fa_assembly.RAST.CDS.2230_mRNA and bin2.fa_assembly.RAST.CDS.947 and bin2.fa_assembly.RAST.CDS.300 and bin2.fa_assembly.RAST.CDS.947_mRNA and bin2.fa_assembly.RAST.CDS.1022_mRNA and bin2.fa_assembly.RAST.CDS.2057_mRNA and bin2.fa_assembly.RAST.CDS.835 and bin2.fa_assembly.RAST.CDS.1022 and bin2.fa_assembly.RAST.CDS.1624_mRNA and bin2.fa_assembly.RAST.CDS.835_mRNA and bin2.fa_assembly.RAST.CDS.2196 and bin2.fa_assembly.RAST.CDS.2197_mRNA and bin2.fa_assembly.RAST.CDS.140_mRNA and bin2.fa_assembly.RAST.CDS.300_mRNA)

10. (S)-3-Hydroxybutanoyl-CoA hydro-lyase, EC 4.2.1.-, 4.2.1.55, 4.2.1.17
   (S)-3-Hydroxybutyryl-CoA => H2O + Crotonyl-CoA  (cytosol)
   Genes: bin2.fa_assembly.RAST.CDS.2571_mRNA and bin2.fa_assembly.RAST.CDS.2177 and bin2.fa_assembly.RAST.CDS.766 and bin2.fa_assembly.RAST.CDS.2313_mRNA and bin2.fa_assembly.RAST.CDS.1000_mRNA and bin2.fa_assembly.RAST.CDS.2313 and bin2.fa_assembly.RAST.CDS.2177_mRNA and bin2.fa_assembly.RAST.CDS.2571 and bin2.fa_assembly.RAST.CDS.1179 and bin2.fa_assembly.RAST.CDS.766_mRNA and bin2.fa_assembly.RAST.CDS.950 and bin2.fa_assembly.RAST.CDS.950_mRNA and bin2.fa_assembly.RAST.CDS.224_mRNA and bin2.fa_assembly.RAST.CDS.582_mRNA and bin2.fa_assembly.RAST.CDS.1179_mRNA and bin2.fa_assembly.RAST.CDS.582 and bin2.fa_assembly.RAST.CDS.1635 and bin2.fa_assembly.RAST.CDS.1000 and bin2.fa_assembly.RAST.CDS.1632_mRNA and bin2.fa_assembly.RAST.CDS.224 and bin2.fa_assembly.RAST.CDS.1632 and bin2.fa_assembly.RAST.CDS.1635_mRNA and bin2.fa_assembly.RAST.CDS.2213

11. Octanoyl-CoA:oxygen 2-oxidoreductase, EC 1.3.3.6, 1.3.99.-, 1.3.99.3, 1.3.99.13
   FAD + H+ + Octanoyl-CoA <=> FADH2 + (2E)-Octenoyl-CoA  (cytosol)
   Genes: (bin2.fa_assembly.RAST.CDS.1694 and bin2.fa_assembly.RAST.CDS.1552 and bin2.fa_assembly.RAST.CDS.2144) or bin2.fa_assembly.RAST.CDS.2551 or (bin2.fa_assembly.RAST.CDS.2551 and bin2.fa_assembly.RAST.CDS.122_mRNA and bin2.fa_assembly.RAST.CDS.855_mRNA and bin2.fa_assembly.RAST.CDS.141_mRNA and bin2.fa_assembly.RAST.CDS.2551_mRNA and bin2.fa_assembly.RAST.CDS.2196_mRNA and bin2.fa_assembly.RAST.CDS.141 and bin2.fa_assembly.RAST.CDS.1021_mRNA and bin2.fa_assembly.RAST.CDS.127 and bin2.fa_assembly.RAST.CDS.2057 and bin2.fa_assembly.RAST.CDS.140 and bin2.fa_assembly.RAST.CDS.1021 and bin2.fa_assembly.RAST.CDS.2197 and bin2.fa_assembly.RAST.CDS.855 and bin2.fa_assembly.RAST.CDS.2058 and bin2.fa_assembly.RAST.CDS.127_mRNA and bin2.fa_assembly.RAST.CDS.2230 and bin2.fa_assembly.RAST.CDS.2058_mRNA and bin2.fa_assembly.RAST.CDS.122 and bin2.fa_assembly.RAST.CDS.1624 and bin2.fa_assembly.RAST.CDS.2230_mRNA and bin2.fa_assembly.RAST.CDS.947 and bin2.fa_assembly.RAST.CDS.300 and bin2.fa_assembly.RAST.CDS.947_mRNA and bin2.fa_assembly.RAST.CDS.1022_mRNA and bin2.fa_assembly.RAST.CDS.2057_mRNA and bin2.fa_assembly.RAST.CDS.835 and bin2.fa_assembly.RAST.CDS.1022 and bin2.fa_assembly.RAST.CDS.1624_mRNA and bin2.fa_assembly.RAST.CDS.835_mRNA and bin2.fa_assembly.RAST.CDS.2196 and bin2.fa_assembly.RAST.CDS.2197_mRNA and bin2.fa_assembly.RAST.CDS.140_mRNA and bin2.fa_assembly.RAST.CDS.300_mRNA)

12. acyl-CoA dehydrogenase (octanoyl-CoA)
   NADH + H+ + (2E)-Octenoyl-CoA => NAD + Octanoyl-CoA  (cytosol)
   Genes: bin2.fa_assembly.RAST.CDS.2144_mRNA and bin2.fa_assembly.RAST.CDS.1694 and bin2.fa_assembly.RAST.CDS.1552 and bin2.fa_assembly.RAST.CDS.1552_mRNA and bin2.fa_assembly.RAST.CDS.1694_mRNA and bin2.fa_assembly.RAST.CDS.2144

13. acyl-CoA dehydrogenase (tetradecanoyl-CoA)
   NADH + H+ + (2E)-Tetradecenoyl-CoA => NAD + Myristoyl-CoA  (cytosol)
   Genes: bin2.fa_assembly.RAST.CDS.2144_mRNA and bin2.fa_assembly.RAST.CDS.1694 and bin2.fa_assembly.RAST.CDS.1552 and bin2.fa_assembly.RAST.CDS.1552_mRNA and bin2.fa_assembly.RAST.CDS.1694_mRNA and bin2.fa_assembly.RAST.CDS.2144

14. Tetradecanoyl-CoA:(acceptor) 2,3-oxidoreductase, EC 1.3.3.6, 1.3.99.-, 1.3.99.3, 1.3.99.13
   FAD + H+ + Myristoyl-CoA <=> FADH2 + (2E)-Tetradecenoyl-CoA  (cytosol)
   Genes: bin2.fa_assembly.RAST.CDS.2551 or (bin2.fa_assembly.RAST.CDS.2551 and bin2.fa_assembly.RAST.CDS.122_mRNA and bin2.fa_assembly.RAST.CDS.855_mRNA and bin2.fa_assembly.RAST.CDS.141_mRNA and bin2.fa_assembly.RAST.CDS.2551_mRNA and bin2.fa_assembly.RAST.CDS.2196_mRNA and bin2.fa_assembly.RAST.CDS.141 and bin2.fa_assembly.RAST.CDS.1021_mRNA and bin2.fa_assembly.RAST.CDS.127 and bin2.fa_assembly.RAST.CDS.2057 and bin2.fa_assembly.RAST.CDS.140 and bin2.fa_assembly.RAST.CDS.1021 and bin2.fa_assembly.RAST.CDS.2197 and bin2.fa_assembly.RAST.CDS.855 and bin2.fa_assembly.RAST.CDS.2058 and bin2.fa_assembly.RAST.CDS.127_mRNA and bin2.fa_assembly.RAST.CDS.2230 and bin2.fa_assembly.RAST.CDS.2058_mRNA and bin2.fa_assembly.RAST.CDS.122 and bin2.fa_assembly.RAST.CDS.1624 and bin2.fa_assembly.RAST.CDS.2230_mRNA and bin2.fa_assembly.RAST.CDS.947 and bin2.fa_assembly.RAST.CDS.300 and bin2.fa_assembly.RAST.CDS.947_mRNA and bin2.fa_assembly.RAST.CDS.1022_mRNA and bin2.fa_assembly.RAST.CDS.2057_mRNA and bin2.fa_assembly.RAST.CDS.835 and bin2.fa_assembly.RAST.CDS.1022 and bin2.fa_assembly.RAST.CDS.1624_mRNA and bin2.fa_assembly.RAST.CDS.835_mRNA and bin2.fa_assembly.RAST.CDS.2196 and bin2.fa_assembly.RAST.CDS.2197_mRNA and bin2.fa_assembly.RAST.CDS.140_mRNA and bin2.fa_assembly.RAST.CDS.300_mRNA)

Genes: bin2.fa_assembly.RAST.CDS.1694, bin2.fa_assembly.RAST.CDS.1552, bin2.fa_assembly.RAST.CDS.2144, bin2.fa_assembly.RAST.CDS.2551, bin2.fa_assembly.RAST.CDS.122_mRNA, bin2.fa_assembly.RAST.CDS.855_mRNA, bin2.fa_assembly.RAST.CDS.141_mRNA, bin2.fa_assembly.RAST.CDS.2551_mRNA, bin2.fa_assembly.RAST.CDS.2196_mRNA, bin2.fa_assembly.RAST.CDS.141, bin2.fa_assembly.RAST.CDS.1021_mRNA, bin2.fa_assembly.RAST.CDS.127, bin2.fa_assembly.RAST.CDS.2057, bin2.fa_assembly.RAST.CDS.140, bin2.fa_assembly.RAST.CDS.1021, bin2.fa_assembly.RAST.CDS.2197, bin2.fa_assembly.RAST.CDS.855, bin2.fa_assembly.RAST.CDS.2058, bin2.fa_assembly.RAST.CDS.127_mRNA, bin2.fa_assembly.RAST.CDS.2230, bin2.fa_assembly.RAST.CDS.2058_mRNA, bin2.fa_assembly.RAST.CDS.122, bin2.fa_assembly.RAST.CDS.1624, bin2.fa_assembly.RAST.CDS.2230_mRNA, bin2.fa_assembly.RAST.CDS.947, bin2.fa_assembly.RAST.CDS.300, bin2.fa_assembly.RAST.CDS.947_mRNA, bin2.fa_assembly.RAST.CDS.1022_mRNA, bin2.fa_assembly.RAST.CDS.2057_mRNA, bin2.fa_assembly.RAST.CDS.835, bin2.fa_assembly.RAST.CDS.1022, bin2.fa_assembly.RAST.CDS.1624_mRNA, bin2.fa_assembly.RAST.CDS.835_mRNA, bin2.fa_assembly.RAST.CDS.2196, bin2.fa_assembly.RAST.CDS.2197_mRNA, bin2.fa_assembly.RAST.CDS.140_mRNA, bin2.fa_assembly.RAST.CDS.300_mRNA, bin2.fa_assembly.RAST.CDS.2571_mRNA, bin2.fa_assembly.RAST.CDS.2177, bin2.fa_assembly.RAST.CDS.766, bin2.fa_assembly.RAST.CDS.2313_mRNA, bin2.fa_assembly.RAST.CDS.1000_mRNA, bin2.fa_assembly.RAST.CDS.2313, bin2.fa_assembly.RAST.CDS.2177_mRNA, bin2.fa_assembly.RAST.CDS.2571, bin2.fa_assembly.RAST.CDS.1179, bin2.fa_assembly.RAST.CDS.766_mRNA, bin2.fa_assembly.RAST.CDS.950, bin2.fa_assembly.RAST.CDS.950_mRNA, bin2.fa_assembly.RAST.CDS.224_mRNA, bin2.fa_assembly.RAST.CDS.582_mRNA, bin2.fa_assembly.RAST.CDS.1179_mRNA, bin2.fa_assembly.RAST.CDS.582, bin2.fa_assembly.RAST.CDS.1635, bin2.fa_assembly.RAST.CDS.1000, bin2.fa_assembly.RAST.CDS.1632_mRNA, bin2.fa_assembly.RAST.CDS.224, bin2.fa_assembly.RAST.CDS.1632, bin2.fa_assembly.RAST.CDS.1635_mRNA, bin2.fa_assembly.RAST.CDS.2213, bin2.fa_assembly.RAST.CDS.2257_mRNA, bin2.fa_assembly.RAST.CDS.570, bin2.fa_assembly.RAST.CDS.2257, bin2.fa_assembly.RAST.CDS.1631, bin2.fa_assembly.RAST.CDS.2229, bin2.fa_assembly.RAST.CDS.1695, bin2.fa_assembly.RAST.CDS.2218, bin2.fa_assembly.RAST.CDS.2518, bin2.fa_assembly.RAST.CDS.999, bin2.fa_assembly.RAST.CDS.2118, bin2.fa_assembly.RAST.CDS.2224, bin2.fa_assembly.RAST.CDS.1633, bin2.fa_assembly.RAST.CDS.2217_mRNA, bin2.fa_assembly.RAST.CDS.2217, bin2.fa_assembly.RAST.CDS.2144_mRNA, bin2.fa_assembly.RAST.CDS.1552_mRNA, bin2.fa_assembly.RAST.CDS.1694_mRNA, bin2.fa_assembly.RAST.CDS.1561_mRNA, bin2.fa_assembly.RAST.CDS.2212_mRNA, bin2.fa_assembly.RAST.CDS.2212, bin2.fa_assembly.RAST.CDS.1564_mRNA, bin2.fa_assembly.RAST.CDS.2214, bin2.fa_assembly.RAST.CDS.1564, bin2.fa_assembly.RAST.CDS.2214_mRNA, bin2.fa_assembly.RAST.CDS.1561

Subsystem: Fatty Acid Degradation